One subsystem of GintestinalisAssemblageAWB (maureencarey/paradigm), a genome-scale metabolic model of an organism or community that the file does not name: 18 reactions and 4 genes.
The model file names no subsystems; reactions are grouped by the subsystem or pathway that their identifiers have in BiGG, VMH, KEGG or MetaCyc, so a group may be only a fragment of its pathway.

1. Alcohol dehydrogenase  glycerol  NADP, EC 1.1.1.72, 1.1.1.2, 1.1.1.372, 1.1.1.21
   D-Glyceraldehyde + H+ + NADPH → Glycerol + NADP+  (cytosol)
   Genes: GL50803_7260-t26_1-p1 or GL50803_9008-t26_1-p1

2. Glycerol dehydrogenase  NADP dependent, EC 1.1.1.156
   Glycerol + NADP+ → Dihydroxyacetone + H+ + NADPH  (cytosol)
   Genes: GL50803_7260-t26_1-p1

3. Long-chain acyl-CoA synthetase (18:1(11Z))
   ATP + CoA + Octadecenoate (n-C18:1) → AMP + (11Z)-octadecenoyl-coa + Diphosphate  (cytosol)
   Genes: GL50803_9062-t26_1-p1

4. 1-octadec-11-enoyl-sn-glycerol 3-phosphate O-acyltransferase ((11Z)-C18:1) (CoA substrate)
   1-octadec-11-enoyl-sn-glycerol 3-phosphate + (11Z)-octadecenoyl-coa → CoA + 1-(11Z)-octadecenoyl,2-(11Z)-octadecenoyl-sn-glycerol 3-phosphate  (cytosol)
   Genes: GL50803_14403-t26_1-p1

5. 1-octadec-9-enoyl-sn-glycerol 3-phosphateO-acyltransferase ((11Z)-C18:1) (CoA substrate)
   1-octadec-9-enoyl-sn-glycerol 3-phosphate + (11Z)-octadecenoyl-coa → CoA + 1-(9Z)-octadecenoyl,2-(11Z)-octadecenoyl-sn-glycerol 3-phosphate  (cytosol)
   Genes: GL50803_14403-t26_1-p1

6. Glycerol-3-phosphate: acyl-coa acyltransferase (18:1(11Z))
   Glycerol 3-phosphate + (11Z)-octadecenoyl-coa → 1-octadec-11-enoyl-sn-glycerol 3-phosphate + CoA  (cytosol)
   Genes: GL50803_14403-t26_1-p1

7. 1-octadec-11-enoyl-sn-glycerol 3-phosphate O-acyltransferase (n-C16:0) (CoA substrate)
   1-octadec-11-enoyl-sn-glycerol 3-phosphate + Palmitoyl-CoA (n-C16:0CoA) → CoA + 1-(11Z)-octadecenoyl,2-hexadecanoyl-sn-glycerol 3-phosphate  (cytosol)
   Genes: GL50803_14403-t26_1-p1

8. 1-octadec-11-enoyl-sn-glycerol 3-phosphate O-acyltransferase ((9Z)-C18:1) (CoA substrate)
   1-octadec-11-enoyl-sn-glycerol 3-phosphate + (9Z)-octadecenoyl-coa → CoA + 1-(11Z)-octadecenoyl,2-(9Z)-octadecenoyl-sn-glycerol 3-phosphate  (cytosol)
   Genes: GL50803_14403-t26_1-p1

9. 1-hexadecanoyl-sn-glycerol 3-phosphate O-acyltransferase ((11Z)-C18:1) (CoA substrate)
   1-hexadecanoyl-sn-glycerol 3-phosphate + (11Z)-octadecenoyl-coa → CoA + 1-hexadecanoyl,2-(11Z)-octadecenoyl-sn-glycerol 3-phosphate  (cytosol)
   Genes: GL50803_14403-t26_1-p1

10. Glycerol-3-phosphate: acyl-coa acyltransferase (16:0), EC 2.3.1.15
   Glycerol 3-phosphate + Palmitoyl-CoA (n-C16:0CoA) → 1-hexadecanoyl-sn-glycerol 3-phosphate + CoA  (cytosol)
   Genes: GL50803_14403-t26_1-p1

11. 1-hexadecanoyl-sn-glycerol 3-phosphate O-acyltransferase ((9Z)-C18:1) (CoA substrate)
   1-hexadecanoyl-sn-glycerol 3-phosphate + (9Z)-octadecenoyl-coa → CoA + 1-hexadecanoyl,2-(9Z)-octadecenoyl-sn-glycerol 3-phosphate  (cytosol)
   Genes: GL50803_14403-t26_1-p1

12. Long-chain acyl-CoA synthetase (18:1(9Z))
   ATP + CoA + Octadecenoate (18:1(9Z)) → AMP + (9Z)-octadecenoyl-coa + Diphosphate  (cytosol)
   Genes: GL50803_9062-t26_1-p1

13. 1-octadec-9-enoyl-sn-glycerol 3-phosphateO-acyltransferase ((9Z)-C18:1) (CoA substrate)
   1-octadec-9-enoyl-sn-glycerol 3-phosphate + (9Z)-octadecenoyl-coa → CoA + 1,2-di-(9Z)-octadecenoyl-sn-glycerol 3-phosphate  (cytosol)
   Genes: GL50803_14403-t26_1-p1

14. Glycerol-3-phosphate: acyl-coa acyltransferase (18:1(9Z))
   Glycerol 3-phosphate + (9Z)-octadecenoyl-coa → 1-octadec-9-enoyl-sn-glycerol 3-phosphate + CoA  (cytosol)
   Genes: GL50803_14403-t26_1-p1

15. 1-octadec-9-enoyl-sn-glycerol 3-phosphateO-acyltransferase (n-C16:0) (CoA substrate)
   1-octadec-9-enoyl-sn-glycerol 3-phosphate + Palmitoyl-CoA (n-C16:0CoA) → CoA + 1-(9Z)-octadecenoyl,2-hexadecanoyl-sn-glycerol 3-phosphate  (cytosol)
   Genes: GL50803_14403-t26_1-p1

16. 1-octadecanoyl-sn-glycerol 3-phosphate O-acyltransferase ((9Z)-C18:1) (CoA substrate)
   1-octadecanoyl-sn-glycerol 3-phosphate + (9Z)-octadecenoyl-coa → CoA + 1-octadecanoyl,2-(9Z)-octadecenoyl-sn-glycerol 3-phosphate  (cytosol)
   Genes: GL50803_14403-t26_1-p1

17. Long-chain acyl-CoA synthetase (18:0)
   ATP + CoA + Octadecanoate (n-C18:0) → AMP + Octadecanoyl-coa + Diphosphate  (cytosol)
   Genes: GL50803_9062-t26_1-p1

18. Glycerol-3-phosphate: acyl-coa acyltransferase (18:0)
   Glycerol 3-phosphate + Octadecanoyl-coa → 1-octadecanoyl-sn-glycerol 3-phosphate + CoA  (cytosol)
   Genes: GL50803_14403-t26_1-p1

Subsystem: Glycerolipid metabolism